One subsystem of E_coli_UTI89 (behzadk/ParaGEM), a genome-scale metabolic model of an organism or community that the file does not name: 3 reactions and 4 genes.
The model file names no subsystems; reactions are grouped by the subsystem or pathway that their identifiers have in BiGG, VMH, KEGG or MetaCyc, so a group may be only a fragment of its pathway.

- ATP + 7 CoA + 6 FAD + 6 H2O + 6 NAD+ + Tetradecanoate (n-C14:0) => 7 Acetyl-CoA + AMP + 6 FADH2 + 6 H+ + 6 NADH + Diphosphate in the cytosol. Fatty acid oxidation (tetradecanoate), encoded by ABE05764_1 and ABE07475_1 and ABE09847_1 and ABE09848_1.
- ATP + 8 CoA + 7 FAD + 7 H2O + Hexadecanoate (n-C16:0) + 7 NAD+ => 8 Acetyl-CoA + AMP + 7 FADH2 + 7 H+ + 7 NADH + Diphosphate in the cytosol. Fatty acid oxidation (n-C16:0), encoded by ABE05764_1 and ABE07475_1 and ABE09847_1 and ABE09848_1.
- ATP + 9 CoA + 8 FAD + 8 H2O + 8 NAD+ + Octadecanoate (n-C18:0) => 9 Acetyl-CoA + AMP + 8 FADH2 + 8 H+ + 8 NADH + Diphosphate in the cytosol. Fatty acid oxidation (octadecanoate), encoded by ABE05764_1 and ABE07475_1 and ABE09847_1 and ABE09848_1.

Genes: ABE05764_1, ABE07475_1, ABE09847_1, ABE09848_1

Subsystem: Fatty Acid Metabolism